One subsystem of The Consensus Genome-Scale Metabolic Model of Yeast (hongzhonglu/digital_cell_course), a genome-scale metabolic model of Saccharomyces cerevisiae S288C: 27 reactions and 3 genes.

1. 1D-myo-inositol 1-phosphate transport
   1D-myo-inositol 1-phosphate [endoplasmic reticulum] <-> 1D-myo-inositol 1-phosphate [cytoplasm]

2. ADP transport
   ADP [cytoplasm] <-> ADP [endoplasmic reticulum]

3. ATP transport
   ATP [cytoplasm] <-> ATP [endoplasmic reticulum]

4. CO2 transport
   CO2 [cytoplasm] <-> CO2 [endoplasmic reticulum]

5. coenzyme A transport
   CoA [cytoplasm] <-> CoA [endoplasmic reticulum]

6. dolichol phosphate transport
   dolichyl phosphate [cytoplasm] <-> dolichyl phosphate [endoplasmic reticulum]

7. ergosta-5,6,22,24,(28)-tetraen-3beta-ol transport
   ergosta-5,7,22,24(28)-tetraen-3beta-ol [cytoplasm] <-> ergosta-5,7,22,24(28)-tetraen-3beta-ol [endoplasmic reticulum]

8. ergosterol transport
   ergosterol [endoplasmic reticulum] <-> ergosterol [cytoplasm]

9. H+ diffusion
   H+ [cytoplasm] <-> H+ [endoplasmic reticulum]

10. hexacosanoyl-CoA transport
   hexacosanoyl-CoA [cytoplasm] <-> hexacosanoyl-CoA [endoplasmic reticulum]

11. mannan transport
   mannan [cytoplasm] <-> mannan [endoplasmic reticulum]

12. NADP(+) transport
   NADP(+) [cytoplasm] <-> NADP(+) [endoplasmic reticulum]

13. NADPH transport
   NADPH [cytoplasm] <-> NADPH [endoplasmic reticulum]

14. O2 transport
   oxygen [cytoplasm] <-> oxygen [endoplasmic reticulum]

15. palmitoyl-CoA transport
   palmitoyl-CoA [cytoplasm] <-> palmitoyl-CoA [endoplasmic reticulum]

16. squalene transport
   squalene [cytoplasm] <-> squalene [endoplasmic reticulum]

17. squalene-2,3-epoxide transport
   (S)-2,3-epoxysqualene [endoplasmic reticulum] <-> (S)-2,3-epoxysqualene [cytoplasm]

18. tetracosanoyl-CoA transport
   tetracosanoyl-CoA [cytoplasm] <-> tetracosanoyl-CoA [endoplasmic reticulum]

19. water diffusion
   H2O [cytoplasm] <-> H2O [endoplasmic reticulum]
   Genes: AQY2 or AQY1

20. long-chain base transport
   long-chain base backbone [endoplasmic reticulum] -> long-chain base backbone [cytoplasm]
   Note: pseudo-reaction part of the SLIMEr formalism (PR #112); units in mg/gDWh

21. long-chain base phosphate transport
   long-chain base phosphate backbone [endoplasmic reticulum] -> long-chain base phosphate backbone [cytoplasm]
   Note: pseudo-reaction part of the SLIMEr formalism (PR #112); units in mg/gDWh

22. Manganese-transporting ATPase 1 (EC 3.6.3.-)
   ATP [cytoplasm] + H2O [cytoplasm] + Mn(2+) [cytoplasm] <-> ADP [cytoplasm] + H+ [cytoplasm] + phosphate [cytoplasm] + Mn(2+) [endoplasmic reticulum]
   Genes: SPF1
   Note: added after new annotation (PR #142)

23. acetate transport
   acetate [cytoplasm] <-> acetate [endoplasmic reticulum]
   Note: added after Gapfilling (PR #185); rhea:27814; unknown transporter

24. O-phosphoethanolamine transport
   H+ [cytoplasm] + O-phosphoethanolamine [cytoplasm] <-> H+ [endoplasmic reticulum] + O-phosphoethanolamine [endoplasmic reticulum]
   Note: added after Gapfilling (PR #185); seed:rxn05716; unknown transporter

25. UMP transport
   UMP [cytoplasm] <-> UMP [endoplasmic reticulum]
   Note: added after Gapfilling (PR #185); rhea:27926; unknown transporter

26. glutathione transport
   glutathione [cytoplasm] <-> glutathione [endoplasmic reticulum]
   Note: added after Gapfilling (PR #185); seed:rxn08677; unknown transporter

27. UDP-D-glucose transport
   UDP-D-glucose [cytoplasm] <-> UDP-D-glucose [endoplasmic reticulum]
   Note: added after Gapfilling (PR #185); seed:rxn09353; unknown transporter

Subsystem: Transport [c, er]